Glyoxylate and dicarboxylate metabolism - Corynebacterium diphtheriae INCA 402
KEGG pathway cdh00630
Organism: Corynebacterium diphtheriae INCA 402 (Prokaryotes > Bacteria > Actinomycetota > Corynebacterium)
Derived from the reference map by orthology, which does not show that the pathway is active here.
Class: Metabolism > Carbohydrate metabolism

Propanoyl-CoA metabolism, propanoyl-CoA => succinyl-CoA (module M00741, complete in this genome)
1. Propanoyl-CoA => (S)-Methylmalonyl-CoA. ATP + Propanoyl-CoA + HCO3- <=> ADP + Orthophosphate + (S)-Methylmalonyl-CoA (R01859, EC 6.4.1.3). Catalysed by acetyl-CoA/propionyl-CoA/long-chain acyl-CoA carboxylase, biotin carboxylase, biotin carboxyl carrier protein: accBC (CDB402_0564); propionyl-CoA/long-chain acyl-CoA carboxylase carboxyl transferase subunit: accD1 (CDB402_0573), pccB1 (CDB402_0574); acyl-CoA carboxylase epsilon subunit: CDB402_0572.
2. (S)-Methylmalonyl-CoA => (R)-Methylmalonyl-CoA. (R)-Methylmalonyl-CoA <=> (S)-Methylmalonyl-CoA (R02765, EC 5.1.99.1). Catalysed by methylmalonyl-CoA/ethylmalonyl-CoA epimerase: CDB402_0932.
3. (R)-Methylmalonyl-CoA <=> Succinyl-CoA (R00833, EC 5.4.99.2). Catalysed by methylmalonyl-CoA mutase: sbm (CDB402_1179), CDB402_1180.

Glyoxylate cycle (module M00012, partly present)
1. Acetyl-CoA + Oxaloacetate <=> Citrate. Citrate + CoA <=> Acetyl-CoA + H2O + Oxaloacetate (R00351, EC 2.3.3.1). Catalysed by citrate synthase: gltA (CDB402_0695).
2. Citrate <=> cis-Aconitate. Citrate <=> cis-Aconitate + H2O (R01325, EC 4.2.1.3). Catalysed by aconitate hydratase: acn (CDB402_1188).
3. cis-Aconitate <=> Isocitrate. Isocitrate <=> cis-Aconitate + H2O (R01900, EC 4.2.1.3). Catalysed by aconitate hydratase: acn.
4. Isocitrate => Glyoxylate. Reaction R00479. No gene is listed for this step.
5. Acetyl-CoA + Glyoxylate => (S)-Malate. Reaction R00472 or R00473 then R10612. No gene is listed for this step.
6. (S)-Malate <=> Oxaloacetate. (S)-Malate + NAD+ <=> Oxaloacetate + NADH + H+ (R00342, EC 1.1.1.37). Catalysed by malate dehydrogenase: mdh (CDB402_1675).

Further reactions
* Acetyl-CoA => Acetoacetyl-CoA. 2 Acetyl-CoA <=> CoA + Acetoacetyl-CoA (R00238, EC 2.3.1.9). Catalysed by acetyl-CoA C-acetyltransferase: fadA (CDB402_1986).
* (2S)-Ethylmalonyl-CoA <=> (2R)-Ethylmalonyl-CoA (R09979, EC 5.1.99.1). Catalysed by methylmalonyl-CoA/ethylmalonyl-CoA epimerase: CDB402_0932.
* 2-Phosphoglycolate => Glycolate. 2-Phosphoglycolate + H2O <=> Glycolate + Orthophosphate (R01334, EC 3.1.3.18). Catalysed by phosphoglycolate phosphatase: pgp (CDB402_1573).
* Hydrogen peroxide => Oxygen. 2 Hydrogen peroxide <=> Oxygen + 2 H2O (R00009, EC 1.11.1.6). Catalysed by catalase: katA (CDB402_0204).
* Glycine => L-Serine. 5,10-Methylenetetrahydrofolate + Glycine + H2O <=> Tetrahydrofolate + L-Serine (R00945, EC 2.1.2.1). Catalysed by glycine hydroxymethyltransferase: glyA (CDB402_0811).
* Glycine => Ammonia. Glycine + Tetrahydrofolate + NAD+ <=> 5,10-Methylenetetrahydrofolate + Ammonia + CO2 + NADH + H+ (R01221, EC 1.4.1.27). Catalysed by dihydrolipoyl dehydrogenase: lpd (CDB402_0284).
* 2-Oxoglutarate + Glyoxylate => 2-Hydroxy-3-oxoadipate. 2-Hydroxy-3-oxoadipate + CO2 <=> 2-Oxoglutarate + Glyoxylate (R00474, EC 2.2.1.5). Catalysed by multifunctional 2-oxoglutarate metabolism enzyme: sucA (CDB402_0878).
* L-Glutamate => L-Glutamine. ATP + L-Glutamate + Ammonia <=> ADP + Orthophosphate + L-Glutamine (R00253, EC 6.3.1.2). Catalysed by glutamine synthetase: glnA1 (CDB402_1547), glnA2 (CDB402_1560).
* D-Glycerate => 2-Phospho-D-glycerate. D-Glycerate + ATP <=> 2-Phospho-D-glycerate + ADP (R08572, EC 2.7.1.165). Catalysed by glycerate 2-kinase: CDB402_1453.

Compounds on the reference map, across all species
Oxygen; CO2; Ammonia; Pyruvate; Acetyl-CoA; L-Glutamate; 2-Oxoglutarate; Hydrogen peroxide; Acetate; Oxaloacetate; Glycine; Succinate; Glyoxylate; Formate; L-Glutamine; L-Serine; Succinyl-CoA; Propanoyl-CoA; Glycerone phosphate; Butanoyl-CoA; (S)-Malate; Citrate; Glycolate; Hydroxypyruvate; 3-Phospho-D-glycerate; Oxalate; D-Glycerate; Glycolaldehyde; Isocitrate; Oxalyl-CoA; Acetoacetyl-CoA; cis-Aconitate; meso-Tartaric acid; 2-Phospho-D-glycerate; (S)-Methylmalonyl-CoA; Formyl-CoA; Crotonoyl-CoA; Pentanoyl-CoA; (R,R)-Tartaric acid; Dihydroxyfumarate; 2-Phosphoglycolate; 4-Hydroxy-2-oxoglutarate; 2-Hydroxy-3-oxopropanoate; D-Ribulose 1,5-bisphosphate; (R)-Methylmalonyl-CoA; Ethylene glycol; Mesaconate; 3-Ethylmalate; 3-Oxalomalate; 3-Propylmalate; Formyl phosphate; 2-Hydroxy-3-oxoadipate; 2-Hydroxy-3-oxosuccinate; trans-2,3-Epoxysuccinate; (R)-3-Hydroxybutanoyl-CoA; L-threo-3-Methylaspartate; L-Malyl-CoA; L-erythro-3-Methylmalyl-CoA; 2-Methylfumaryl-CoA; N-Formylderivatives; (2S)-Ethylmalonyl-CoA; (2S)-Methylsuccinyl-CoA; (2R)-Ethylmalonyl-CoA; D-Ribulose 1-phosphate

Modules complete in this genome
* Propanoyl-CoA metabolism, propanoyl-CoA => succinyl-CoA (M00741)

Related pathways
* Glycolysis / Gluconeogenesis; Citrate cycle (TCA cycle); Pentose phosphate pathway; Ascorbate and aldarate metabolism; Fatty acid degradation; Purine metabolism; Alanine, aspartate and glutamate metabolism; Glycine, serine and threonine metabolism; Pyruvate metabolism; Carbon fixation by Calvin cycle; Vitamin B6 metabolism; Nitrogen metabolism
